One subsystem of akk_GCF_018847135.1 (Zhangjyfree/fast-mic-manuscript), a genome-scale metabolic model of an organism or community that the file does not name: 3 reactions.

1. L-Leucine:2-oxoglutarate aminotransferase, EC 2.6.1.42
   2-Oxoglutarate + L-Leucine <=> L-Glutamate + 4MOP  (cytosol)

2. L-Valine:2-oxoglutarate aminotransferase, EC 2.6.1.42
   2-Oxoglutarate + L-Valine <=> L-Glutamate + 3-Methyl-2-oxobutanoate  (cytosol)

3. L-Isoleucine:2-oxoglutarate aminotransferase, EC 2.6.1.42
   2-Oxoglutarate + L-Isoleucine <=> L-Glutamate + 3MOP  (cytosol)

Subsystem: L-leucine degradation IV (Stickland reaction)